output (mishakula-group/BioEMMA_article): tetracenomycin C biosynthesis
Organism: an organism or community that the file does not name
3 reactions and 4 genes.

1. malonyl-CoA carboxy-lyase (acetyl-CoA-forming) (rxn00174_c0), EC 4.1.1.9
   H+ + Malonyl-CoA => CO2 + Acetyl-CoA  (cytosol)
   Genes: BJKHBEAE_00184 or BJKHBEAE_00287 or BJKHBEAE_01368

2. Methylmalonyl-CoA carboxy-lyase (rxn03674_c0), EC 4.1.1.9
   Methylmalonyl-CoA => CO2 + Propionyl-CoA  (cytosol)
   Genes: BJKHBEAE_00184 or BJKHBEAE_00287 or BJKHBEAE_01368 or BJKHBEAE_02380

3. methylmalonyl-CoA carboxy-lyase (rxn15539_c0), EC 4.1.1.9
   H+ + L-methylmalonyl-CoA => CO2 + Propionyl-CoA  (cytosol)
   Genes: BJKHBEAE_00184 or BJKHBEAE_00287 or BJKHBEAE_01368 or BJKHBEAE_02380